One subsystem of Faecalibacterium prausnitzii A2-165 (SysBioChalmers/GEM2CB_model), a genome-scale metabolic model of Faecalibacterium prausnitzii: 6 reactions and 9 genes.

- H+ [extraorganism] + coprogen_C35H52N6O13Fe [boundary] → H+ [cytosol] + coprogen_C35H52N6O13Fe [extraorganism]. Coprogen transport via ton system (extracellular), encoded by FAEPRAA2165_01461 and FAEPRAA2165_02911 and FAEPRAA2165_03107 and FAEPRAA2165_01462 and FAEPRAA2165_01463 and FAEPRAA2165_02910 and FAEPRAA2165_03110 and FAEPRAA2165_01464 and FAEPRAA2165_03108.
- ATP_C10H16N5O13P3 [cytosol] + H2O_H2O [cytosol] + coprogen_C35H52N6O13Fe [extraorganism] → ADP_C10H15N5O10P2 [cytosol] + H+ [cytosol] + Phosphate_H3O4P [cytosol] + coprogen_C35H52N6O13Fe [cytosol]. coprogen transport via ABC system (periplasm), encoded by FAEPRAA2165_01461 and FAEPRAA2165_02911 and FAEPRAA2165_03107 and FAEPRAA2165_01462 and FAEPRAA2165_01463 and FAEPRAA2165_02910 and FAEPRAA2165_03110 and FAEPRAA2165_01464 and FAEPRAA2165_03108.
- Flavin adenine dinucleotide reduced_C27H35N9O15P2 + 2 coprogen_C35H52N6O13Fe → 2 H+ + Flavin adenine dinucleotide oxidized_C27H33N9O15P2 + 2 Fe2+_Fe + 2 coprogen unloaded (no Fe(III))_C35H52N6O13 in the cytosol. coprogen(Fe(III)) reductase, encoded by FAEPRAA2165_01461 and FAEPRAA2165_02911 and FAEPRAA2165_03107 and FAEPRAA2165_01462 and FAEPRAA2165_01463 and FAEPRAA2165_02910 and FAEPRAA2165_03110 and FAEPRAA2165_01464 and FAEPRAA2165_03108.
- H+ [extraorganism] + coprogen unloaded (no Fe(III))_C35H52N6O13 [cytosol] → H+ [cytosol] + coprogen unloaded (no Fe(III))_C35H52N6O13 [extraorganism]. coprogen unloaded secretion, encoded by FAEPRAA2165_01461 and FAEPRAA2165_02911 and FAEPRAA2165_03107 and FAEPRAA2165_01462 and FAEPRAA2165_01463 and FAEPRAA2165_02910 and FAEPRAA2165_03110 and FAEPRAA2165_01464 and FAEPRAA2165_03108.
- Reduced FMN_C17H21N4O9P + 2 coprogen_C35H52N6O13Fe → 2 H+ + FMN_C17H21N4O9P + 2 Fe2+_Fe + 2 coprogen unloaded (no Fe(III))_C35H52N6O13 in the cytosol. coprogen(Fe(III)) reductase, encoded by FAEPRAA2165_01461 and FAEPRAA2165_02911 and FAEPRAA2165_03107 and FAEPRAA2165_01462 and FAEPRAA2165_01463 and FAEPRAA2165_02910 and FAEPRAA2165_03110 and FAEPRAA2165_01464 and FAEPRAA2165_03108.
- Reduced riboflavin_C17H22N4O6 + 2 coprogen_C35H52N6O13Fe → 2 H+ + Riboflavin_C17H20N4O6 + 2 Fe2+_Fe + 2 coprogen unloaded (no Fe(III))_C35H52N6O13 in the cytosol. coprogen(Fe(III)) reductase, encoded by FAEPRAA2165_01461 and FAEPRAA2165_02911 and FAEPRAA2165_03107 and FAEPRAA2165_01462 and FAEPRAA2165_01463 and FAEPRAA2165_02910 and FAEPRAA2165_03110 and FAEPRAA2165_01464 and FAEPRAA2165_03108.

Subsystem: coprogen